Methane metabolism in Bacillus subtilis XF-1
Subsystem of Path2Models BMID000000142121, a genome-scale metabolic model of Bacillus subtilis XF-1. It holds 28 reactions and 42 genes.
The model assigns no subsystems; reactions are grouped by the KEGG pathway of their KEGG reaction, so a group may be only a fragment of its pathway. Arrows are two-way because the pipeline did not curate directions.

1. D-fructose-1,6-bisphosphate D-glyceraldehyde-3-phosphate-lyase (glycerone-phosphate-forming), EC 4.1.2.13
   D-fructofuranose 1,6-bisphosphate(4-) <=> D-glyceraldehyde 3-phosphate + glycerone phosphate  (intracellular)
   Genes: C663_3612

2. ATP:D-fructose-6-phosphate 1-phosphotransferase, EC 2.7.1.11
   H(+) + D-fructofuranose 1,6-bisphosphate(4-) + ADP <=> ATP + beta-D-fructofuranose 6-phosphate(2-)  (intracellular)
   Genes: C663_2764 or C663_3609 or C663_3933

3. D-Fructose-1,6-bisphosphate 1-phosphohydrolase, EC 3.1.3.11
   H2O + D-fructofuranose 1,6-bisphosphate(4-) <=> beta-D-fructofuranose 6-phosphate(2-) + phosphate  (intracellular)
   Genes: C663_3609 or C663_3933 or C663_2764

4. D-arabino-hex-3-ulose-6-phosphate isomerase, EC 5.3.1.27
   beta-D-fructofuranose 6-phosphate(2-) <=> D-arabino-hex-3-ulose 6-phosphate(2-)  (intracellular)
   Genes: C663_0336 or C663_0337

5. D-arabino-hex-3-ulose-6-phosphate formaldehyde-lyase (D-ribulose-5-phosphate-forming), EC 4.1.2.-, 4.1.2.43
   D-ribulose 5-phosphate(2-) + formaldehyde <=> D-arabino-hex-3-ulose 6-phosphate(2-)  (intracellular)
   Genes: C663_0338

6. 3-Phosphoserine:2-oxoglutarate aminotransferase, EC 2.6.1.52
   2-oxoglutarate + O-phospho-L-serine <=> 3-phospho-hydroxypyruvate + L-glutamate  (intracellular)
   Genes: C663_1026

7. 3-Phospho-D-glycerate:NAD+ 2-oxidoreductase, EC 1.1.1.95
   H(+) + NADH(2-) + 3-phospho-hydroxypyruvate <=> 3-phospho-D-glycerate + NAD(+)  (intracellular)
   Genes: C663_1919 or C663_2184

8. 2-Phospho-D-glycerate 2,3-phosphomutase, EC 5.4.2.1, 5.4.2.4
   3-phospho-D-glycerate <=> 2-phospho-D-glycerate  (intracellular)
   Genes: C663_1356 or C663_3271

9. 2-phospho-D-glycerate hydro-lyase (phosphoenolpyruvate-forming), EC 4.2.1.11
   H2O + phosphoenolpyruvate <=> 2-phospho-D-glycerate  (intracellular)
   Genes: C663_3270

10. (S)-malate:NAD+ oxidoreductase, EC 1.1.1.299, 1.1.1.37, 1.1.1.38
   H(+) + NADH(2-) + oxaloacetate <=> NAD(+) + (S)-malate  (intracellular)
   Genes: C663_2757

11. Formaldehyde:NAD+ oxidoreductase, EC 1.2.1.22, 1.2.1.24, 1.2.1.3, 1.2.1.32, 1.2.1.46, 1.5.1.12
   H2O + formaldehyde + NAD(+) <=> 2 H(+) + NADH(2-) + formate  (intracellular)
   Genes: C663_3941

12. Formate:NAD+ oxidoreductase, EC 1.2.1.2
   formate + NAD(+) <=> NADH(2-) + CO(2)  (intracellular)
   Genes: C663_1248 or C663_2559

13. pyruvate:ferredoxin 2-oxidoreductase (CoA-acetylating), EC 1.2.7.-, 1.2.7.1
   H(+) + CO(2) + reduced ferredoxin + acetyl-CoA(4-) <=> CoA + oxidized ferredoxin + pyruvate  (intracellular)
   Genes: C663_0829 or C663_0830 or C663_0831 or C663_0832 or C663_1501 or C663_1502 or C663_1503 or C663_1504 or C663_2287

14. ATP:pyruvate,water phosphotransferase, EC 2.7.9.2
   H2O + pyruvate + ATP <=> 2 H(+) + AMP + phosphoenolpyruvate + phosphate  (intracellular)
   Genes: C663_1945 or C663_3404 or C663_2763

15. (2R)-O-phospho-3-sulfolactate sulfo-lyase, EC 4.4.1.19
   (2R)-2-O-phosphonato-3-sulfonatolactate(4-) <=> phosphoenolpyruvate + HSO(3)(-)  (intracellular)
   Genes: C663_1118

16. phosphate:oxaloacetate carboxy-lyase (adding phosphate;phosphoenolpyruvate-forming), EC 4.1.1.31
   H(+) + oxaloacetate + phosphate <=> CO(2) + H2O + phosphoenolpyruvate  (intracellular)
   Genes: C663_2905

17. formate:NADP+ oxidoreductase, EC 1.2.1.2, 1.2.1.43
   formate + NADP(+) <=> CO(2) + NADPH  (intracellular)
   Genes: C663_1248 or C663_2559

18. S-(hydroxymethyl)glutathione dehydrogenase, EC 1.-.-.-, 1.1.1.284
   H(+) + NADH(2-) + S-formylglutathionate(1-) <=> S-(hydroxymethyl)glutathione(1-) + NAD(+)  (intracellular)
   Genes: C663_2530

19. methanol:NAD+ oxidoreductase, EC 1.1.1.244
   H(+) + NADH(2-) + formaldehyde <=> methanol + NAD(+)  (intracellular)
   Genes: C663_0905 or C663_3776 or C663_3822

20. Methanol:oxygen oxidereductase, EC 1.1.3.13
   hydrogen peroxide + formaldehyde <=> methanol + dioxygen  (intracellular)
   Genes: C663_0905 or C663_3776 or C663_3822

21. methanol:ferricytochrome-c oxidoreductase, EC 1.1.2.7
   2 H(+) + 2 ferrocytochrome c + formaldehyde <=> methanol + 2 ferricytochrome c  (intracellular)
   Genes: C663_0905 or C663_3776 or C663_3822

22. acetyl-CoA:phosphate acetyltransferase, EC 2.3.1.8
   CoA + acetyl phosphate(2-) <=> acetyl-CoA(4-) + phosphate  (intracellular)
   Genes: C663_3671

23. Acetate:CoA ligase (AMP-forming), EC 6.2.1.1
   diphosphate(3-) + AMP + acetyl-CoA(4-) <=> CoA + acetate + ATP  (intracellular)
   Genes: C663_2802 or C663_2816

24. ATP:acetate phosphotransferase, EC 2.7.2.1, 2.7.2.15
   acetyl phosphate(2-) + ADP <=> acetate + ATP  (intracellular)
   Genes: C663_2794

25. (R)-2-phospho-3-sulfolactate phosphohydrolase, EC 3.1.3.71
   (2R)-2-O-phosphonato-3-sulfonatolactate(4-) + H2O <=> (R)-3-sulfolactate + phosphate  (intracellular)
   Genes: C663_1117

26. 5,10-Methylenetetrahydrofolate:glycine hydroxymethyltransferase, EC 2.1.2.1
   (6R)-5,10-methylenetetrahydrofolate + H2O + glycine <=> L-serine + (6S)-5,6,7,8-tetrahydrofolate  (intracellular)
   Genes: C663_3589 or C663_2340

27. 5,10-methylenetetrahydromethanopterin:glycine hydroxymethyltransferase, EC 2.1.2.-, 2.1.2.1
   H2O + glycine + 5,10-methylenetetrahydromethanopterin(3-) <=> L-serine + 5,6,7,8-tetrahydromethanopterin(3-)  (intracellular)
   Genes: C663_3589

28. L-Serine:glyoxylate aminotransferase, EC 2.6.1.45
   L-serine + glyoxylate <=> glycine + 3-hydroxypyruvate  (intracellular)
   Genes: C663_3589